One subsystem of allOutput (diCenzo-GC/S_meliloti_pSymA_swapping), a genome-scale metabolic model of an organism or community that the file does not name: 227 reactions and 441 genes (part 3 of 3).
The model file names no subsystems; reactions are grouped by the subsystem or pathway that their identifiers have in BiGG, VMH, KEGG or MetaCyc, so a group may be only a fragment of its pathway.

- H2O [cytosol] + ATP [cytosol] + ala-L-Thr-L [extracellular space] → H+ [cytosol] + Phosphate [cytosol] + ADP [cytosol] + ala-L-Thr-L [cytosol]. Dipeptide transport via ABC system (ala-thr) (EC 3.A.1.5.-), encoded by (Annotated_BL225C.CDS.11772 or Annotated_BL225C.CDS.12772 or Annotated_BL225C.CDS.9784 or Annotated_BL225C.CDS.9496 or Annotated_BL225C.CDS.9370 or Annotated_BL225C.CDS.12922 or Annotated_BL225C.CDS.7484 or Annotated_BL225C.CDS.13265 or Annotated_BL225C.CDS.12043 or Annotated_BL225C.CDS.11803) or (Annotated_BL225C.CDS.10988 or Annotated_BL225C.CDS.9558 or Annotated_BL225C.CDS.8894 or Annotated_BL225C.CDS.11766 or Annotated_BL225C.CDS.11908 or Annotated_BL225C.CDS.11181 or Annotated_BL225C.CDS.13384) or (Annotated_BL225C.CDS.11184 or Annotated_BL225C.CDS.12531) or (Annotated_BL225C.CDS.11907 or Annotated_BL225C.CDS.11182 or Annotated_BL225C.CDS.12919 or Annotated_BL225C.CDS.10989 or Annotated_BL225C.CDS.9366 or Annotated_BL225C.CDS.11765) or (Annotated_BL225C.CDS.10398 or Annotated_BL225C.CDS.12529).
- H2O [cytosol] + ATP [cytosol] + gly-asn-L [extracellular space] → H+ [cytosol] + Phosphate [cytosol] + ADP [cytosol] + gly-asn-L [cytosol]. Dipeptide transport via ABC system (gly-asn) (EC 3.A.1.5.-), encoded by (Annotated_BL225C.CDS.11772 or Annotated_BL225C.CDS.12772 or Annotated_BL225C.CDS.9784 or Annotated_BL225C.CDS.9496 or Annotated_BL225C.CDS.9370 or Annotated_BL225C.CDS.12922 or Annotated_BL225C.CDS.7484 or Annotated_BL225C.CDS.13265 or Annotated_BL225C.CDS.12043 or Annotated_BL225C.CDS.11803) or (Annotated_BL225C.CDS.10988 or Annotated_BL225C.CDS.9558 or Annotated_BL225C.CDS.8894 or Annotated_BL225C.CDS.11766 or Annotated_BL225C.CDS.11908 or Annotated_BL225C.CDS.11181 or Annotated_BL225C.CDS.13384) or (Annotated_BL225C.CDS.11184 or Annotated_BL225C.CDS.12531) or (Annotated_BL225C.CDS.11907 or Annotated_BL225C.CDS.11182 or Annotated_BL225C.CDS.12919 or Annotated_BL225C.CDS.10989 or Annotated_BL225C.CDS.9366 or Annotated_BL225C.CDS.11765) or (Annotated_BL225C.CDS.10398 or Annotated_BL225C.CDS.12529).
- H2O [cytosol] + ATP [cytosol] + Gly-Gln [extracellular space] → H+ [cytosol] + Phosphate [cytosol] + ADP [cytosol] + Gly-Gln [cytosol]. Dipeptide transport via ABC system (gly-gln) (EC 3.6.3.23, 3.A.1.5.-), encoded by (Annotated_BL225C.CDS.11772 or Annotated_BL225C.CDS.12772 or Annotated_BL225C.CDS.9784 or Annotated_BL225C.CDS.9496 or Annotated_BL225C.CDS.9370 or Annotated_BL225C.CDS.12922 or Annotated_BL225C.CDS.7484 or Annotated_BL225C.CDS.13265 or Annotated_BL225C.CDS.12043 or Annotated_BL225C.CDS.11803) or (Annotated_BL225C.CDS.10988 or Annotated_BL225C.CDS.9558 or Annotated_BL225C.CDS.8894 or Annotated_BL225C.CDS.11766 or Annotated_BL225C.CDS.11908 or Annotated_BL225C.CDS.11181 or Annotated_BL225C.CDS.13384) or (Annotated_BL225C.CDS.11184 or Annotated_BL225C.CDS.12531) or (Annotated_BL225C.CDS.11907 or Annotated_BL225C.CDS.11182 or Annotated_BL225C.CDS.12919 or Annotated_BL225C.CDS.10989 or Annotated_BL225C.CDS.9366 or Annotated_BL225C.CDS.11765) or (Annotated_BL225C.CDS.10398 or Annotated_BL225C.CDS.12529).
- H2O [cytosol] + ATP [cytosol] + Thyminose [extracellular space] → H+ [cytosol] + Phosphate [cytosol] + ADP [cytosol] + Thyminose [cytosol]. Deoxyribose transport via ABC system (EC 3.6.3.17), encoded by (Annotated_BL225C.CDS.13071 or Annotated_BL225C.CDS.12474 or Annotated_BL225C.CDS.13036) and (Annotated_BL225C.CDS.11794 or Annotated_BL225C.CDS.13356 or Annotated_BL225C.CDS.12889 or Annotated_BL225C.CDS.10726 or Annotated_BL225C.CDS.12254 or Annotated_BL225C.CDS.12475 or Annotated_BL225C.CDS.13509 or Annotated_BL225C.CDS.11083 or Annotated_BL225C.CDS.13034 or Annotated_BL225C.CDS.12893 or Annotated_BL225C.CDS.13554) and (Annotated_BL225C.CDS.12912 or Annotated_BL225C.CDS.13508 or Annotated_BL225C.CDS.9524 or Annotated_BL225C.CDS.13033 or Annotated_BL225C.CDS.11043 or Annotated_BL225C.CDS.9502 or Annotated_BL225C.CDS.11795 or Annotated_BL225C.CDS.10102 or Annotated_BL225C.CDS.11084 or Annotated_BL225C.CDS.13069 or Annotated_BL225C.CDS.13249 or Annotated_BL225C.CDS.10725 or Annotated_BL225C.CDS.13751 or Annotated_BL225C.CDS.6411 or Annotated_BL225C.CDS.13555 or Annotated_BL225C.CDS.12255 or Annotated_BL225C.CDS.9490 or Annotated_BL225C.CDS.12345 or Annotated_BL225C.CDS.12477).
- H2O [cytosol] + ATP [cytosol] + ethanesulfonate [extracellular space] → H+ [cytosol] + Phosphate [cytosol] + ADP [cytosol] + ethanesulfonate [cytosol]. ethanesulfonate transport via ABC system, encoded by Annotated_BL225C.CDS.13461 and Annotated_BL225C.CDS.13460 and Annotated_BL225C.CDS.13459.
- H2O [cytosol] + ATP [cytosol] + Fe2+ [extracellular space] → Fe2+ [cytosol] + H+ [cytosol] + Phosphate [cytosol] + ADP [cytosol]. iron (II) transport via ABC system, encoded by unknown genes.
- 2 H+ [extracellular space] + Fumarate [extracellular space] ⇌ 2 H+ [cytosol] + Fumarate [cytosol]. fumarate transport inout via proton symport (2 H) (EC 2.A.56.-.-), encoded by Annotated_BL225C.CDS.13418.
- H2O [cytosol] + ATP [cytosol] + hexanesulfonate [extracellular space] → H+ [cytosol] + Phosphate [cytosol] + ADP [cytosol] + hexanesulfonate [cytosol]. hexanesulfonate transport via ABC system, encoded by Annotated_BL225C.CDS.13461 and Annotated_BL225C.CDS.13460 and Annotated_BL225C.CDS.13459.
- H2O [cytosol] + ATP [cytosol] + Isethionate [extracellular space] → H+ [cytosol] + Phosphate [cytosol] + ADP [cytosol] + Isethionate [cytosol]. Isethionate transport via ABC system, encoded by Annotated_BL225C.CDS.13461 and Annotated_BL225C.CDS.13460 and Annotated_BL225C.CDS.13459.
- H2O [cytosol] + ATP [cytosol] + L-Cysteate [extracellular space] → H+ [cytosol] + Phosphate [cytosol] + ADP [cytosol] + L-Cysteate [cytosol]. cysteate transport via ABC system, encoded by Annotated_BL225C.CDS.13461 and Annotated_BL225C.CDS.13460 and Annotated_BL225C.CDS.13459.
- H2O [cytosol] + ATP [cytosol] + L-Methionine S-oxide [extracellular space] → H+ [cytosol] + Phosphate [cytosol] + ADP [cytosol] + L-Methionine S-oxide [cytosol]. L-methionine S-oxide transport via ABC system, encoded by Annotated_BL225C.CDS.9850 and Annotated_BL225C.CDS.9851 and Annotated_BL225C.CDS.9852.
- H2O [cytosol] + ATP [cytosol] + L-methionine R-oxide [extracellular space] → H+ [cytosol] + Phosphate [cytosol] + ADP [cytosol] + L-methionine R-oxide [cytosol]. L-methionine R-oxide transport via ABC system, encoded by Annotated_BL225C.CDS.9850 and Annotated_BL225C.CDS.9851 and Annotated_BL225C.CDS.9852.
- Mg [cytosol] ⇌ Mg [extracellular space]. magnesium transport in/out via permease (no H+) (EC 1.A.35.-.-), encoded by ((Annotated_BL225C.CDS.7588 or Annotated_BL225C.CDS.10560) or Annotated_BL225C.CDS.8170) or (Annotated_BL225C.CDS.10803 or Annotated_BL225C.CDS.4643).
- H2O [cytosol] + ATP [cytosol] + MOPS [extracellular space] → H+ [cytosol] + Phosphate [cytosol] + ADP [cytosol] + MOPS [cytosol]. MOPS transport via ABC system, encoded by Annotated_BL225C.CDS.13461 and Annotated_BL225C.CDS.13460 and Annotated_BL225C.CDS.13459.
- H2O [cytosol] + ATP [cytosol] + methanesulfonate [extracellular space] → H+ [cytosol] + Phosphate [cytosol] + ADP [cytosol] + methanesulfonate [cytosol]. methanesulfonate transport via ABC system, encoded by Annotated_BL225C.CDS.13461 and Annotated_BL225C.CDS.13460 and Annotated_BL225C.CDS.13459.
- H+ [extracellular space] + Nitrite [extracellular space] ⇌ H+ [cytosol] + Nitrite [cytosol]. nitrite transport in via proton symport, encoded by Annotated_BL225C.CDS.12951.
- 2 H+ [cytosol] + Nitrate [cytosol] + Menaquinol 8 [cytosol] ⇌ H2O [cytosol] + 2 H+ [extracellular space] + Nitrite [cytosol] + Menaquinone 8 [cytosol]. Nitrate reductase (Menaquinol-8), encoded by Annotated_BL225C.CDS.11683 or Annotated_BL225C.CDS.12293 or Annotated_BL225C.CDS.12291.
- H+ [extracellular space] + Nitrate [extracellular space] ⇌ H+ [cytosol] + Nitrate [cytosol]. nitrate transport in via proton symport, encoded by Annotated_BL225C.CDS.12951.
- 2 H+ [cytosol] + Nitrate [cytosol] + Ubiquinol-8 [cytosol] → Ubiquinone-8 [cytosol] + H2O [cytosol] + 2 H+ [extracellular space] + Nitrite [cytosol]. Nitrate reductase (Ubiquinol-8) (EC 1.7.99.4), encoded by (Annotated_BL225C.CDS.11683 or unknown genes and (Annotated_BL225C.CDS.11681) and Annotated_BL225C.CDS.11682) or Annotated_BL225C.CDS.12291) or (unknown genes and (Annotated_BL225C.CDS.11327) and (Annotated_BL225C.CDS.11326))).
- H2O [cytosol] + ATP [cytosol] + Sulfoacetate [extracellular space] → H+ [cytosol] + Phosphate [cytosol] + ADP [cytosol] + Sulfoacetate [cytosol]. sulfoacetate transport via ABC system, encoded by Annotated_BL225C.CDS.13461 and Annotated_BL225C.CDS.13460 and Annotated_BL225C.CDS.13459.
- Urea [extracellular space] ⇌ Urea [cytosol]. Urea transport via facilitate diffusion, encoded by unknown genes.
- H+ [extracellular space] + Allantoin [extracellular space] ⇌ H+ [cytosol] + Allantoin [cytosol]. allantoin transport in via proton symport, encoded by Annotated_BL225C.CDS.7541.
- H2O [cytosol] + ATP [cytosol] + L-Arabinose [extracellular space] → H+ [cytosol] + Phosphate [cytosol] + ADP [cytosol] + L-Arabinose [cytosol]. L-arabinose ABC transport, encoded by Annotated_BL225C.CDS.12214 and Annotated_BL225C.CDS.12213 and Annotated_BL225C.CDS.12212.
- H2O [cytosol] + ATP [cytosol] + L-Leucine [extracellular space] → H+ [cytosol] + Phosphate [cytosol] + ADP [cytosol] + L-Leucine [cytosol]. L-leucine ABC transport (EC 3.6.3.22), encoded by Annotated_BL225C.CDS.10397 and Annotated_BL225C.CDS.10398 and Annotated_BL225C.CDS.10399 and Annotated_BL225C.CDS.10400.
- H2O [cytosol] + ATP [cytosol] + Amylotriose [extracellular space] → H+ [cytosol] + Phosphate [cytosol] + ADP [cytosol] + Amylotriose [cytosol]. Maltotriose ABC transport (EC 3.6.3.18), encoded by Annotated_BL225C.CDS.13062 and Annotated_BL225C.CDS.13061 and Annotated_BL225C.CDS.13060 and Annotated_BL225C.CDS.13059.
- 2 H+ [extracellular space] + Succinate [extracellular space] ⇌ 2 H+ [cytosol] + Succinate [cytosol]. succinate transport via proton symport (2 H) (periplasm), encoded by Annotated_BL225C.CDS.13418.
- 2 H+ [extracellular space] + L-Malate [extracellular space] ⇌ 2 H+ [cytosol] + L-Malate [cytosol]. L-malate transport via proton symport (2 H) (periplasm), encoded by Annotated_BL225C.CDS.13418.
- 6 H+ [cytosol] + 2 Cytochrome c2+ [cytosol] + 0.5 O2 [cytosol] ⇌ H2O [cytosol] + 4 H+ [extracellular space] + 2 Cytochrome c3+ [cytosol]. cytochrome-c oxidase (H+/e- = 2) (EC 1.9.3.1), encoded by (Annotated_BL225C.CDS.12450 or Annotated_BL225C.CDS.569) and Annotated_BL225C.CDS.9825 and (Annotated_BL225C.CDS.7662 or Annotated_BL225C.CDS.12450) and (Annotated_BL225C.CDS.7661 or Annotated_BL225C.CDS.13199 or Annotated_BL225C.CDS.12452).
- 2.5 H+ [cytosol] + 0.5 O2 [cytosol] + Ubiquinol-8 [cytosol] → Ubiquinone-8 [cytosol] + H2O [cytosol] + 2.5 H+ [extracellular space]. cytochrome oxidase bo3 (ubiquinol-8: 2.5 protons), encoded by Annotated_BL225C.CDS.13618 or Annotated_BL225C.CDS.13616 or unknown genes and Annotated_BL225C.CDS.8705 and Annotated_BL225C.CDS.8704 and unknown gene) or Annotated_BL225C.CDS.13619 or unknown genes and Annotated_BL225C.CDS.10033) or Annotated_BL225C.CDS.13617.
- Ubiquinone-8 [cytosol] + H2O [extracellular space] + D-Glucose [extracellular space] → H+ [extracellular space] + GLCN [extracellular space] + Ubiquinol-8 [cytosol]. Glucose dehydrogenase (ubiquinone-8 as acceptor), encoded by Annotated_BL225C.CDS.7738.
- NADH [cytosol] + Ubiquinone-8 [cytosol] + 4.5 H+ [cytosol] ⇌ NAD [cytosol] + 3.5 H+ [extracellular space] + Ubiquinol-8 [cytosol]. NADH dehydrogenase (ubiquinone-8 & 3.5 protons) (EC 1.6.5.3), encoded by (Annotated_BL225C.CDS.8042 or Annotated_BL225C.CDS.11858) and (Annotated_BL225C.CDS.8043 or Annotated_BL225C.CDS.11855 or Annotated_BL225C.CDS.11857) and (Annotated_BL225C.CDS.8041 or Annotated_BL225C.CDS.11859) and (Annotated_BL225C.CDS.11853 or Annotated_BL225C.CDS.8045) and (Annotated_BL225C.CDS.8035 or Annotated_BL225C.CDS.11848 or Annotated_BL225C.CDS.8037) and (Annotated_BL225C.CDS.11843 or Annotated_BL225C.CDS.8039) and (Annotated_BL225C.CDS.8031 or Annotated_BL225C.CDS.11851) and (Annotated_BL225C.CDS.8040 or Annotated_BL225C.CDS.11844) and (Annotated_BL225C.CDS.11854 or Annotated_BL225C.CDS.8044) and (Annotated_BL225C.CDS.11847 or Annotated_BL225C.CDS.8036) and (Annotated_BL225C.CDS.8038 or Annotated_BL225C.CDS.11846) and (Annotated_BL225C.CDS.8032 or Annotated_BL225C.CDS.11850) and (Annotated_BL225C.CDS.5108 or Annotated_BL225C.CDS.8030) and (Annotated_BL225C.CDS.8033 or Annotated_BL225C.CDS.11849).
- NADH [cytosol] + NADP [cytosol] + 2 H+ [extracellular space] ⇌ NAD [cytosol] + NADPH [cytosol] + 2 H+ [cytosol]. NAD(P) transhydrogenase (EC 1.6.1.1), encoded by (Annotated_BL225C.CDS.9822 and (Annotated_BL225C.CDS.9824 or Annotated_BL225C.CDS.9823)) or Annotated_BL225C.CDS.8616.
- H+ [extracellular space] + Phenylpropanoate [extracellular space] ⇌ H+ [cytosol] + Phenylpropanoate [cytosol]. 3-phenylpropionate transport via proton symport, reversible, encoded by Annotated_BL225C.CDS.8721.
- H2O [cytosol] + ATP [cytosol] + K+ [extracellular space] → K+ [cytosol] + H+ [cytosol] + Phosphate [cytosol] + ADP [cytosol]. Potassium ABC transporter (EC 3.6.3.10, 3.6.3.12, 7.2.2.d), encoded by Annotated_BL225C.CDS.10880 and Annotated_BL225C.CDS.10878 and Annotated_BL225C.CDS.10879.
- H2O [cytosol] + ATP [cytosol] + Maltohexaose [extracellular space] → H+ [cytosol] + Phosphate [cytosol] + ADP [cytosol] + Maltohexaose [cytosol]. maltohexaose transport via ABC system, encoded by ((Annotated_BL225C.CDS.12668 or Annotated_BL225C.CDS.13566 or Annotated_BL225C.CDS.13218 or Annotated_BL225C.CDS.13059 or Annotated_BL225C.CDS.12572 or Annotated_BL225C.CDS.9473 or Annotated_BL225C.CDS.12701 or Annotated_BL225C.CDS.13645) or (Annotated_BL225C.CDS.12704 or Annotated_BL225C.CDS.13644 or Annotated_BL225C.CDS.12361 or Annotated_BL225C.CDS.13062) or (Annotated_BL225C.CDS.12703 or Annotated_BL225C.CDS.13646 or Annotated_BL225C.CDS.13061 or Annotated_BL225C.CDS.13568) or (Annotated_BL225C.CDS.11358 or Annotated_BL225C.CDS.9472 or Annotated_BL225C.CDS.12702 or Annotated_BL225C.CDS.13647 or Annotated_BL225C.CDS.13060 or Annotated_BL225C.CDS.13569)) or ((Annotated_BL225C.CDS.10954)).
- Cl- [extracellular space] ⇌ Cl- [cytosol]. chlorideion transport out via diffusion, encoded by unknown gene.
- 2 H+ [cytosol] + 0.5 O2 [cytosol] + Menaquinol 8 [cytosol] → H2O [cytosol] + 2 H+ [extracellular space] + Menaquinone 8 [cytosol]. cytochrome oxidase bd (menaquinol-8: 2 protons), encoded by Annotated_BL225C.CDS.13616 or Annotated_BL225C.CDS.13619 or Annotated_BL225C.CDS.13617 or Annotated_BL225C.CDS.13618 or Annotated_BL225C.CDS.8704 or Annotated_BL225C.CDS.10033 or Annotated_BL225C.CDS.8705.
- PPi [cytosol] + H+ [cytosol] → H+ [extracellular space] + PPi [extracellular space]. phosphate ABC transporter permease protein, encoded by Annotated_BL225C.CDS.7530 or Annotated_BL225C.CDS.10427.
- H2O [cytosol] + ATP [cytosol] + Gly-Cys [extracellular space] → Phosphate [cytosol] + ADP [cytosol] + Gly-Cys [cytosol]. Gly-Cys ABC transporters (EC 3.A.1.5.-), encoded by (Annotated_BL225C.CDS.11772 or Annotated_BL225C.CDS.12772 or Annotated_BL225C.CDS.9784 or Annotated_BL225C.CDS.9496 or Annotated_BL225C.CDS.9370 or Annotated_BL225C.CDS.12922 or Annotated_BL225C.CDS.7484 or Annotated_BL225C.CDS.13265 or Annotated_BL225C.CDS.12043 or Annotated_BL225C.CDS.11803) or (Annotated_BL225C.CDS.10988 or Annotated_BL225C.CDS.9558 or Annotated_BL225C.CDS.8894 or Annotated_BL225C.CDS.11766 or Annotated_BL225C.CDS.11908 or Annotated_BL225C.CDS.11181 or Annotated_BL225C.CDS.13384) or (Annotated_BL225C.CDS.11184 or Annotated_BL225C.CDS.12531) or (Annotated_BL225C.CDS.11907 or Annotated_BL225C.CDS.11182 or Annotated_BL225C.CDS.12919 or Annotated_BL225C.CDS.10989 or Annotated_BL225C.CDS.9366 or Annotated_BL225C.CDS.11765) or (Annotated_BL225C.CDS.10398 or Annotated_BL225C.CDS.12529).
- H2O [cytosol] + ATP [cytosol] + Gly-Leu [extracellular space] → Phosphate [cytosol] + ADP [cytosol] + Gly-Leu [cytosol]. Gly-Leu ABC transporters (EC 3.A.1.5.-), encoded by (Annotated_BL225C.CDS.11772 or Annotated_BL225C.CDS.12772 or Annotated_BL225C.CDS.9784 or Annotated_BL225C.CDS.9496 or Annotated_BL225C.CDS.9370 or Annotated_BL225C.CDS.12922 or Annotated_BL225C.CDS.7484 or Annotated_BL225C.CDS.13265 or Annotated_BL225C.CDS.12043 or Annotated_BL225C.CDS.11803) or (Annotated_BL225C.CDS.10988 or Annotated_BL225C.CDS.9558 or Annotated_BL225C.CDS.8894 or Annotated_BL225C.CDS.11766 or Annotated_BL225C.CDS.11908 or Annotated_BL225C.CDS.11181 or Annotated_BL225C.CDS.13384) or (Annotated_BL225C.CDS.11184 or Annotated_BL225C.CDS.12531) or (Annotated_BL225C.CDS.11907 or Annotated_BL225C.CDS.11182 or Annotated_BL225C.CDS.12919 or Annotated_BL225C.CDS.10989 or Annotated_BL225C.CDS.9366 or Annotated_BL225C.CDS.11765) or (Annotated_BL225C.CDS.10398 or Annotated_BL225C.CDS.12529).
- H2O [cytosol] + ATP [cytosol] + Gly-Phe [extracellular space] → Phosphate [cytosol] + ADP [cytosol] + Gly-Phe [cytosol]. Gly-Phe ABC transporters (EC 3.A.1.5.-), encoded by (Annotated_BL225C.CDS.11772 or Annotated_BL225C.CDS.12772 or Annotated_BL225C.CDS.9784 or Annotated_BL225C.CDS.9496 or Annotated_BL225C.CDS.9370 or Annotated_BL225C.CDS.12922 or Annotated_BL225C.CDS.7484 or Annotated_BL225C.CDS.13265 or Annotated_BL225C.CDS.12043 or Annotated_BL225C.CDS.11803) or (Annotated_BL225C.CDS.10988 or Annotated_BL225C.CDS.9558 or Annotated_BL225C.CDS.8894 or Annotated_BL225C.CDS.11766 or Annotated_BL225C.CDS.11908 or Annotated_BL225C.CDS.11181 or Annotated_BL225C.CDS.13384) or (Annotated_BL225C.CDS.11184 or Annotated_BL225C.CDS.12531) or (Annotated_BL225C.CDS.11907 or Annotated_BL225C.CDS.11182 or Annotated_BL225C.CDS.12919 or Annotated_BL225C.CDS.10989 or Annotated_BL225C.CDS.9366 or Annotated_BL225C.CDS.11765) or (Annotated_BL225C.CDS.10398 or Annotated_BL225C.CDS.12529).
- H2O [cytosol] + ATP [cytosol] + Gly-Tyr [extracellular space] → Phosphate [cytosol] + ADP [cytosol] + Gly-Tyr [cytosol]. Gly-Try ABC transporters (EC 3.A.1.5.-), encoded by (Annotated_BL225C.CDS.11772 or Annotated_BL225C.CDS.12772 or Annotated_BL225C.CDS.9784 or Annotated_BL225C.CDS.9496 or Annotated_BL225C.CDS.9370 or Annotated_BL225C.CDS.12922 or Annotated_BL225C.CDS.7484 or Annotated_BL225C.CDS.13265 or Annotated_BL225C.CDS.12043 or Annotated_BL225C.CDS.11803) or (Annotated_BL225C.CDS.10988 or Annotated_BL225C.CDS.9558 or Annotated_BL225C.CDS.8894 or Annotated_BL225C.CDS.11766 or Annotated_BL225C.CDS.11908 or Annotated_BL225C.CDS.11181 or Annotated_BL225C.CDS.13384) or (Annotated_BL225C.CDS.11184 or Annotated_BL225C.CDS.12531) or (Annotated_BL225C.CDS.11907 or Annotated_BL225C.CDS.11182 or Annotated_BL225C.CDS.12919 or Annotated_BL225C.CDS.10989 or Annotated_BL225C.CDS.9366 or Annotated_BL225C.CDS.11765) or (Annotated_BL225C.CDS.10398 or Annotated_BL225C.CDS.12529).
- H2O [cytosol] + ATP [cytosol] + Cd2+ [cytosol] → H+ [cytosol] + Phosphate [cytosol] + ADP [cytosol] + Cd2+ [extracellular space]. cadmium transport out via ABC system (EC 3.6.3.3, 3.6.3.46, 3.A.3.-.-), encoded by Annotated_BL225C.CDS.12381 or Annotated_BL225C.CDS.10366 or Annotated_BL225C.CDS.10634.
- H2O [cytosol] + ATP [cytosol] + Hg2+ [cytosol] → H+ [cytosol] + Phosphate [cytosol] + ADP [cytosol] + Hg2+ [extracellular space]. Mercury (Hg+2) ABC transporter, encoded by Annotated_BL225C.CDS.12381 or Annotated_BL225C.CDS.10366 or Annotated_BL225C.CDS.10634.
- H2O [cytosol] + ATP [cytosol] + Pb [cytosol] → H+ [cytosol] + Phosphate [cytosol] + ADP [cytosol] + Pb [extracellular space]. Lead (Pb+2) ABC transporter, encoded by Annotated_BL225C.CDS.12381 or Annotated_BL225C.CDS.10366 or Annotated_BL225C.CDS.10634.
- H2O [cytosol] + ATP [cytosol] + L-Lysine [extracellular space] → H+ [cytosol] + Phosphate [cytosol] + ADP [cytosol] + L-Lysine [cytosol]. L-lysine ABC transport (EC 3.6.3.21), encoded by Annotated_BL225C.CDS.10985 and Annotated_BL225C.CDS.10986 and Annotated_BL225C.CDS.10987 and Annotated_BL225C.CDS.10988 and Annotated_BL225C.CDS.10989.
- H+ [extracellular space] + L-Lysine [cytosol] ⇌ H+ [cytosol] + L-Lysine [extracellular space]. LYSt3r, encoded by Annotated_BL225C.CDS.9059.
- Mn2+ [cytosol] + H+ [extracellular space] ⇌ H+ [cytosol] + Mn2+ [extracellular space]. manganese (Mn+2) transport out via proton antiport (periplasm), encoded by Annotated_BL225C.CDS.9342.
- H2O [cytosol] + ATP [cytosol] + Mn2+ [extracellular space] → Mn2+ [cytosol] + H+ [cytosol] + Phosphate [cytosol] + ADP [cytosol]. Manganese-ABC transport (EC 3.6.3.35, 3.A.1.15.-, 7.2.2.c), encoded by Annotated_BL225C.CDS.9988 and Annotated_BL225C.CDS.9989 and Annotated_BL225C.CDS.9987 and Annotated_BL225C.CDS.9990.
- H2O [cytosol] + ATP [cytosol] + Ornithine [extracellular space] → H+ [cytosol] + Phosphate [cytosol] + ADP [cytosol] + Ornithine [cytosol]. L-ornithine ABC transport (EC 3.6.3.21), encoded by Annotated_BL225C.CDS.8250 and Annotated_BL225C.CDS.8249 and Annotated_BL225C.CDS.8248 and Annotated_BL225C.CDS.8247.
- Ornithine [cytosol] + L-Arginine [extracellular space] ⇌ L-Arginine [cytosol] + Ornithine [extracellular space]. arginine/ornithine antiporter, encoded by Annotated_BL225C.CDS.12106 or Annotated_BL225C.CDS.12107.
- H2O [cytosol] + ATP [cytosol] + Co2+ [extracellular space] → Co2+ [cytosol] + H+ [cytosol] + Phosphate [cytosol] + ADP [cytosol]. Cobalt ABC transport, encoded by Annotated_BL225C.CDS.13316 and Annotated_BL225C.CDS.13315 and Annotated_BL225C.CDS.13314.
- Co2+ [cytosol] ⇌ Co2+ [extracellular space]. cobalt transport in/out via permease (no H+), encoded by (Annotated_BL225C.CDS.7588 or Annotated_BL225C.CDS.10560) or (Annotated_BL225C.CDS.10803 or Annotated_BL225C.CDS.4643).
- H2O [cytosol] + ATP [cytosol] + Zn2+ [extracellular space] → Zn2+ [cytosol] + H+ [cytosol] + Phosphate [cytosol] + ADP [cytosol]. Zinc-ABC transport (EC 3.A.1.15.-, 7.2.2.s), encoded by Annotated_BL225C.CDS.8859 and Annotated_BL225C.CDS.8860 and Annotated_BL225C.CDS.8858.
- Zn2+ [cytosol] + H+ [extracellular space] + K+ [extracellular space] ⇌ K+ [cytosol] + H+ [cytosol] + Zn2+ [extracellular space]. ZN2t4, encoded by Annotated_BL225C.CDS.8944.
- H2O [cytosol] + ATP [cytosol] + D-Ribose [extracellular space] → H+ [cytosol] + Phosphate [cytosol] + ADP [cytosol] + D-Ribose [cytosol]. D-Ribose ABC transport (EC 3.6.3.17), encoded by (Annotated_BL225C.CDS.13071 or Annotated_BL225C.CDS.12474 or Annotated_BL225C.CDS.13036) and (Annotated_BL225C.CDS.11794 or Annotated_BL225C.CDS.13356 or Annotated_BL225C.CDS.12889 or Annotated_BL225C.CDS.10726 or Annotated_BL225C.CDS.12254 or Annotated_BL225C.CDS.12475 or Annotated_BL225C.CDS.13509 or Annotated_BL225C.CDS.11083 or Annotated_BL225C.CDS.13034 or Annotated_BL225C.CDS.12893 or Annotated_BL225C.CDS.13554) and (Annotated_BL225C.CDS.12912 or Annotated_BL225C.CDS.13508 or Annotated_BL225C.CDS.9524 or Annotated_BL225C.CDS.13033 or Annotated_BL225C.CDS.11043 or Annotated_BL225C.CDS.9502 or Annotated_BL225C.CDS.11795 or Annotated_BL225C.CDS.10102 or Annotated_BL225C.CDS.11084 or Annotated_BL225C.CDS.13069 or Annotated_BL225C.CDS.13249 or Annotated_BL225C.CDS.10725 or Annotated_BL225C.CDS.13751 or Annotated_BL225C.CDS.6411 or Annotated_BL225C.CDS.13555 or Annotated_BL225C.CDS.12255 or Annotated_BL225C.CDS.9490 or Annotated_BL225C.CDS.12345 or Annotated_BL225C.CDS.12477).
- H2O [cytosol] + ATP [cytosol] + D-Ribose [cytosol] → H+ [cytosol] + Phosphate [cytosol] + ADP [cytosol] + D-Ribose [extracellular space]. D-ribose transport out via ABC system (EC 3.A.1.2.-), encoded by (Annotated_BL225C.CDS.13071 or Annotated_BL225C.CDS.12474 or Annotated_BL225C.CDS.13036) and (Annotated_BL225C.CDS.11794 or Annotated_BL225C.CDS.13356 or Annotated_BL225C.CDS.12889 or Annotated_BL225C.CDS.10726 or Annotated_BL225C.CDS.12254 or Annotated_BL225C.CDS.12475 or Annotated_BL225C.CDS.13509 or Annotated_BL225C.CDS.11083 or Annotated_BL225C.CDS.13034 or Annotated_BL225C.CDS.12893 or Annotated_BL225C.CDS.13554) and (Annotated_BL225C.CDS.12912 or Annotated_BL225C.CDS.13508 or Annotated_BL225C.CDS.9524 or Annotated_BL225C.CDS.13033 or Annotated_BL225C.CDS.11043 or Annotated_BL225C.CDS.9502 or Annotated_BL225C.CDS.11795 or Annotated_BL225C.CDS.10102 or Annotated_BL225C.CDS.11084 or Annotated_BL225C.CDS.13069 or Annotated_BL225C.CDS.13249 or Annotated_BL225C.CDS.10725 or Annotated_BL225C.CDS.13751 or Annotated_BL225C.CDS.6411 or Annotated_BL225C.CDS.13555 or Annotated_BL225C.CDS.12255 or Annotated_BL225C.CDS.9490 or Annotated_BL225C.CDS.12345 or Annotated_BL225C.CDS.12477).
- H2O [cytosol] + ATP [cytosol] + Cu2+ [cytosol] → H+ [cytosol] + Phosphate [cytosol] + ADP [cytosol] + Cu2+ [extracellular space]. Copper export via ATPase (EC 3.6.3.-, 3.6.3.4, 3.A.3.-.-), encoded by (Annotated_BL225C.CDS.11264) or (Annotated_BL225C.CDS.11503 or Annotated_BL225C.CDS.10634 or Annotated_BL225C.CDS.11502).
- H2O [cytosol] + ATP [cytosol] + Cu2+ [extracellular space] → H+ [cytosol] + Phosphate [cytosol] + ADP [cytosol] + Cu2+ [cytosol]. Copper transport via ABC system, encoded by (Annotated_BL225C.CDS.11264) or (Annotated_BL225C.CDS.11503 or Annotated_BL225C.CDS.10634 or Annotated_BL225C.CDS.11502).

Subsystem: Transport